One subsystem of CP061848 (sDiegoMart/coralme), a genome-scale metabolic model of an organism or community that the file does not name: 6 reactions and 6 genes.
The model file names no subsystems; reactions are grouped by the subsystem or pathway that their identifiers have in BiGG, VMH, KEGG or MetaCyc, so a group may be only a fragment of its pathway.

1. Precorrin-6A reductase, EC 1.3.1.54, 1.3.1.106
   H+ + NADPH + Precorrin 6A -> NADP+ + Precorrin 6B  (cytosol)
   Genes: G_PA14_26460

2. Precorrin-6Y C5,15-methyltransferase (decarboxylating), EC 2.1.1.132
   2 S-Adenosyl-L-methionine + Precorrin 6B -> 2 H+ + CO2 + 2 S-Adenosyl-L-homocysteine + Precorrin 8  (cytosol)
   Genes: G_PA14_26480

3. Precorrin-3B C17-methyltransferase, EC 2.1.1.131, 3.7.1.12
   S-Adenosyl-L-methionine + Precorrin 3B -> 3 H+ + S-Adenosyl-L-homocysteine + Precorrin 4  (cytosol)
   Genes: G_PA14_26530

4. Precorrin-4 C11-methyltransferase, EC 2.1.1.133, 2.1.1.271
   S-Adenosyl-L-methionine + Precorrin 4 -> H+ + S-Adenosyl-L-homocysteine + Precorrin 5  (cytosol)
   Genes: G_PA14_25920

5. Precorrin-2 C20-methyltransferase, EC 2.1.1.130, 2.1.1.151
   S-Adenosyl-L-methionine + Dihydrosirohydrochlorin -> H+ + S-Adenosyl-L-homocysteine + Precorrin 3 A  (cytosol)
   Genes: G_PA14_26510

6. Cob(I)yrinic acid a,c-diamide adenosyltransferase, EC 2.5.1.17
   ATP + H+ + Cob(I)yrinate a,c diamide -> Inorganic triphosphate + Adenosyl cobyrinate diamide  (cytosol)
   Genes: G_PA14_47790

Genes: G_PA14_26480, G_PA14_26460, G_PA14_25920, G_PA14_26530, G_PA14_26510, G_PA14_47790

Subsystem: Porphyrin and chlorophyll metabolism